One subsystem of rFASTCORMICS_Mouse_brain (BaloniLab/iMiceBrain), a genome-scale metabolic model of Mus musculus: 33 reactions and 73 genes.

1. Alcohol dehydrogenase (ethanol), EC 1.1.1.1, 1.1.1.71
   Nicotinamide Adenine Dinucleotide + Ethanol => Proton + Nicotinamide Adenine Dinucleotide - Reduced + Acetaldehyde  (cytoplasm)
   Genes: Adh1 or Adhfe1 or Adh4 or Adh6b or Ptgr3 or Adh5 or Adh7

2. Aldehyde dehydrogenase (acetaldehyde, NADP), EC 1.2.1.-, 1.2.1.4, 1.2.1.5
   Water + Nicotinamide Adenine Dinucleotide Phosphate + Acetaldehyde => 2 Proton + Nicotinamide Adenine Dinucleotide Phosphate - Reduced + Acetate  (cytoplasm)
   Genes: Aldh9a1 or Aldh3b1 or Aldh3a1 or Aldh1a2 or Aldh3b3 or Aldh3b2 or Aldh3a2 or Aldh1b1

3. Acetyl-CoA synthetase, EC 6.2.1.1
   Adenosine Triphosphate + Coenzyme A + Acetate => Acetyl Coenzyme A + Adenosine Monophosphate + Diphosphate  (cytoplasm)
   Genes: Aacs or Acss2

4. Aldehyde dehydrogenase (acetaldehyde, NAD), EC 1.2.1.3, 1.2.1.5
   Water + Nicotinamide Adenine Dinucleotide + Acetaldehyde => 2 Proton + Nicotinamide Adenine Dinucleotide - Reduced + Acetate  (cytoplasm)
   Genes: Aldh3a1 or Aldh7a1 or Aldh1a2 or Aldh3a2 or Aldh3b3 or Aldh3b2 or Aldh3b1 or Aldh1a1 or Aldh9a1 or Aldh1a3 or Aldh1b1

5. Aldehyde dehydrogenase  acetylaldehyde  NAD   mitochondrial, EC 1.2.1.3, 1.2.1.5
   Water + Nicotinamide Adenine Dinucleotide + Acetaldehyde => 2 Proton + Nicotinamide Adenine Dinucleotide - Reduced + Acetate  (mitochondrion)
   Genes: Aldh1b1 or Aldh2

6. Acetyl CoA synthetase, EC 6.2.1.1
   Coenzyme A + Adenosine Triphosphate + Acetate => Acetyl Coenzyme A + Adenosine Monophosphate + Diphosphate  (mitochondrion)
   Genes: Acss1

7. Catalase A, peroxisomal (ethanol), EC 1.11.1.6
   Hydrogen Peroxide + Ethanol => Acetaldehyde + 2 Water  (peroxisome)
   Genes: Cat

8. Glycerol-3-phosphate dehydrogenase (FAD), mitochondrial, EC 1.1.99.5
   Flavin Adenine Dinucleotide Oxidized [mitochondrion] + Glycerol 3-Phosphate [cytoplasm] => Flavin Adenine Dinucleotide Reduced [mitochondrion] + Dihydroxyacetone Phosphate [cytoplasm]
   Genes: Gpd2

9. Fructose-bisphosphate aldolase, EC 4.1.2.13
   D-Fructose 1,6-Bisphosphate <=> Glyceraldehyde 3-Phosphate + Dihydroxyacetone Phosphate  (cytoplasm)
   Genes: Aldoa or Aldoc or Aldob

10. Triose-phosphate isomerase, EC 5.3.1.1
   Dihydroxyacetone Phosphate <=> Glyceraldehyde 3-Phosphate  (cytoplasm)
   Genes: Tpi1

11. Glyceraldehyde-3-phosphate dehydrogenase, EC 1.2.1.12, 1.2.1.59
   Orthophosphate + Nicotinamide Adenine Dinucleotide + Glyceraldehyde 3-Phosphate <=> Proton + Nicotinamide Adenine Dinucleotide - Reduced + 3-Phospho-D-Glyceroyl Phosphate  (cytoplasm)
   Genes: Gapdh or Gapdh-ps15 or Gapdhs

12. Diphosphoglyceromutase, EC 5.4.2.4
   3-Phospho-D-Glyceroyl Phosphate <=> Proton + 2,3-Bisphosphonato-D-Glycerate  (cytoplasm)
   Genes: Bpgm or Pgam1 or Pgam2

13. Diphosphoglycerate phosphatase
   Water + 2,3-Bisphosphonato-D-Glycerate => Orthophosphate + 3-Phospho-D-Glycerate  (cytoplasm)
   Genes: Bpgm or Pgam1 or Pgam2

14. Phosphoglycerate kinase, EC 2.7.2.3
   Adenosine Triphosphate + 3-Phospho-D-Glycerate <=> Adenosine Diphosphate + 3-Phospho-D-Glyceroyl Phosphate  (cytoplasm)
   Genes: Pgk1 or Mia3 or Pgk2

15. Acylphosphatase, EC 3.6.1.7
   Water + 3-Phospho-D-Glyceroyl Phosphate => Proton + Orthophosphate + 3-Phospho-D-Glycerate  (cytoplasm)
   Genes: Rwdd2a or Acyp2 or Acyp1

16. Phosphoglycerate mutase, EC 5.4.2.1, 5.4.2.11, 5.4.2.12
   2-Phospho-D-Glycerate <=> 3-Phospho-D-Glycerate  (cytoplasm)
   Genes: Bpgm or Pgam1 or Pgam2

17. Pyruvate dehydrogenase, EC 1.2.1.51, 1.2.4.1, 1.8.1.4, 2.3.1.12
   Coenzyme A + Nicotinamide Adenine Dinucleotide + Pyruvate => Carbon Dioxide + Nicotinamide Adenine Dinucleotide - Reduced + Acetyl Coenzyme A  (mitochondrion)
   Genes: (Dld and Pdhx and Pdha2 and Pdhb and Dlat) or (Dld and Pdhx and Pdha1 and Pdhb and Dlat)

18. Phosphoenolpyruvate carboxykinase (GTP), EC 4.1.1.32
   Guanosine-5'-Triphosphate + Oxaloacetate => Carbon Dioxide + Guanosine-5'-Diphosphate + Phosphoenolpyruvate  (mitochondrion)
   Genes: Pck2 or Pck1

19. (S)-Lactate:NAD+ oxidoreductase Glycolysis / Gluconeogenesis / Pyruvate metabolism EC:1.1.1.27
   Nicotinamide Adenine Dinucleotide + (S)-Lactate <=> Proton + Nicotinamide Adenine Dinucleotide - Reduced + Pyruvate  (peroxisome)
   Genes: Ldhb or Ldha or Ldhc

20. Sn-Glycerol-3-phosphate:NAD+ 2-oxidoreductase Glycerophospholipid metabolism EC:1.1.1.8, EC 1.1.1.94
   Nicotinamide Adenine Dinucleotide + Glycerol 3-Phosphate <=> Proton + Nicotinamide Adenine Dinucleotide - Reduced + Dihydroxyacetone Phosphate  (peroxisome)
   Genes: Gpd1

21. Glycolysis / Glyconeogenesis EC:2.7.1.1
   Iinosine-5'-Triphosphate + D-Glucose => Proton + Inosine-5'-Diphosphate + D-Glucose 6-Phosphate  (cytoplasm)
   Genes: Gck or Hk1 or Hk2 or Hk3

22. Glucose-6-phosphate isomerase, EC 5.3.1.9
   D-Glucose 6-Phosphate <=> D-Fructose 6-Phosphate  (cytoplasm)
   Genes: Gpi1

23. Phosphofructokinase, EC 2.7.1.11
   Adenosine Triphosphate + D-Fructose 6-Phosphate => Adenosine Diphosphate + Proton + D-Fructose 1,6-Bisphosphate  (cytoplasm)
   Genes: Pfkp or Pfkl or (Pfkp and Pfkl) or (Pfkp and Pfkm) or Pfkm or (Pfkl and Pfkm) or (Pfkm and Pfkl)

24. Beta-D-Glucose 6-Phosphate Ketol-Isomerase
   Beta-D-Glucose-6-Phosphate <=> D-Fructose 6-Phosphate  (cytoplasm)
   Genes: Gpi1

25. Phosphoglucomutase, EC 5.4.2.2, 5.4.2.5, 5.4.2.8
   D-Glucose 1-Phosphate <=> D-Glucose 6-Phosphate  (cytoplasm)
   Genes: Pgm1 or Pgm2

26. Alpha-D-Glucose 6-Phosphate Ketol-Isomerase
   Beta-D-Glucose-6-Phosphate <=> D-Glucose 6-Phosphate  (cytoplasm)
   Genes: Gpi1

27. Glycolysis / Glyconeogenesis EC:2.7.1.1, EC 2.7.1.2
   Deoxyadenosine Triphosphate + D-Glucose => Proton + Deoxyadenosine Diphosphate + D-Glucose 6-Phosphate  (cytoplasm)
   Genes: Gck or Hk1 or Hk2 or Hk3

28. Enolase, EC 4.2.1.11
   2-Phospho-D-Glycerate <=> Water + Phosphoenolpyruvate  (cytoplasm)
   Genes: Eno1b or Eno1 or Eno3 or Eno2

29. Pyruvate kinase(3), EC 2.7.1.40
   Proton + Phosphoenolpyruvate + Guanosine-5'-Diphosphate => Pyruvate + Guanosine-5'-Triphosphate  (cytoplasm)
   Genes: Pklr

30. L-lactate dehydrogenase, EC 1.1.1.27
   Nicotinamide Adenine Dinucleotide + (S)-Lactate <=> Proton + Pyruvate + Nicotinamide Adenine Dinucleotide - Reduced  (cytoplasm)
   Genes: (Ldhb and Ldha) or Ldhal6b or Ldha or Ldhb or Ldhc or Uevld

31. Hexokinase (D-glucose:ATP), EC 2.7.1.1, 2.7.1.2
   Adenosine Triphosphate + D-Glucose => Adenosine Diphosphate + Proton + D-Glucose 6-Phosphate  (cytoplasm)
   Genes: Hk1 or Hkdc1 or Gck or Hk2 or Hk3

32. Carbamoyl phosphate phosphotransferase, endoplasmic reticulum
   Proton + Carbamoyl Phosphate + D-Glucose => Carbon Dioxide + D-Glucose 6-Phosphate + Ammonium  (endoplasmic_reticulum)
   Genes: G6pc1 or G6pc2 or G6pc3

33. Glucose-6-phosphate phosphatase, edoplasmic reticular, EC 3.1.3.58, 3.1.3.9
   Water + D-Glucose 6-Phosphate => D-Glucose + Orthophosphate  (endoplasmic_reticulum)
   Genes: G6pc2 or G6pc1 or G6pc3

Subsystem: Glycolysis/gluconeogenesis